One subsystem of Nostoc-punctiforme (paromita98/RECONSTRUCTION-OF-GENOME-SCALE-METABOLIC-MODEL), a genome-scale metabolic model of Nostoc punctiforme: 6 reactions and 8 genes.

reaction | equation | compartment | EC | gene rule | PMID
Uroporphyrinogen-III carboxy-lyase | 4 H+ + UroporphyrinogenIII -> 4 CO2 + CoproporphyrinogenIII | cytosol | 4.1.1.37 | NC_010628_1_3167467_3166457 | -
coproporphyrinogen-III:S-adenosyl-L-methionine oxidoreductase(decarboxylating) | 2 S-Adenosyl-L-methionine + CoproporphyrinogenIII -> 2 CO2 + 2 L-Methionine + ProtoporphyrinogenIX + 2 5'-Deoxyadenosine | cytosol | 1.3.98.3 | NC_010628_1_5698732_5697767 | -
Magnesium-protoporphyrin IX chelatase | H2O + ATP + Protoporphyrin + Mg <-> Phosphate + 3 H+ + ADP + Mg-protoporphyrin IX | cytosol | 6.6.1.1 | NC_010628_1_1622932_1624941 and NC_010628_1_3318847_3322578 and NC_010628_1_7791021_7792079 | -
S-adenosyl-L-methionine:magnesium-protoporphyrin-IX O-methyltransferase | S-Adenosyl-L-methionine + Mg-protoporphyrin IX <-> S-Adenosyl-homocysteine + Mg-Protoporphyrin IX 13-monomethyl ester | cytosol | 2.1.1.11 | NC_010628_1_1943007_1942339 | -
Uroporphyrinogen I carboxy-lyase | 4 H+ + UroporphyrinogenI -> 4 CO2 + CoproporphyrinogenI | cytosol | 4.1.1.37 | NC_010628_1_3167467_3166457 | -
ATP-dependent ferredoxin:protochlorophyllide-a 7,8-oxidoreductase | 2 H2O + 2 ATP + Protochlorophyllide + 2 Reducedferredoxin -> 2 Phosphate + 2 ADP + Chlorophyllide + 2 Oxidizedferredoxin | cytosol | 1.3.7.7 | NC_010628_1_5499590_5498190 and NC_010628_1_6112356_6110833 | -

Subsystem: 3,8-divinyl-chlorophyllide a biosynthesis II (anaerobic)